Novobiocin biosynthesis - Pseudomonas sp. ML2-2023-3
KEGG pathway psml00401
Organism: Pseudomonas sp. ML2-2023-3 (Prokaryotes > Bacteria > other Gammaproteobacteria > Pseudomonas)
Derived from the reference map by orthology, which does not show that the pathway is active here.
Only part of this genome's gene assignments is listed here.
Class: Metabolism > Biosynthesis of other secondary metabolites

Reactions
- L-Tyrosine <=> 3-(4-Hydroxyphenyl)pyruvate. L-Tyrosine + 2-Oxoglutarate <=> 3-(4-Hydroxyphenyl)pyruvate + L-Glutamate (R00734, EC 2.6.1.57, 2.6.1.9). Catalysed by histidinol-phosphate aminotransferase: hisC (V6P94_11555), hisC (V6P94_23065); aromatic-amino-acid transaminase: V6P94_17805.
